D-galactosamine and N-acetyl-D-galactosamine degradation in an organism or community that the file does not name
Subsystem of Oscillatoria-nigro-viridis (paromita98/RECONSTRUCTION-OF-GENOME-SCALE-METABOLIC-MODEL), a genome-scale metabolic model of an organism or community that the file does not name. It holds 5 reactions and 2 genes.

1. N-Acetyl-D-glucosamine-6-phosphate amidohydrolase (rxn01484_c0), EC 3.5.1.25, 3.5.1.80
   H2O + N-Acetyl-D-glucosamine 6-phosphate → Acetate + D-Glucosamine phosphate  (cytosol)
   KEGG R02059; MetaNetX MNXR95528

2. N-Acetyl-D-galactosamine 6-phosphate amidohydrolase (rxn03504_c0), EC 3.5.1.25, 3.5.1.80
   H2O + N-Acetyl-D-galactosamine 6-phosphate ⇌ Acetate + D-Galactosamine 6-phosphate  (cytosol)
   KEGG R05168; MetaNetX MNXR109369

3. rxn11877 (rxn11877_c0), EC 5.3.1.-
   H2O + D-Galactosamine 6-phosphate → H+ + NH3 + D-Tagatose 6-phosphate  (cytosol)
   KEGG R08365; MetaNetX MNXR99931

4. ATP:D-tagatose-6-phosphate 1-phosphotransferase (rxn02314_c0), EC 2.7.1.11
   ATP + D-Tagatose 6-phosphate → H+ + ADP + D-Tagatose 1,6-biphosphate  (cytosol)
   Genes: NC_019729_1_6357346_6356273
   KEGG R03236; MetaNetX MNXR102509

5. D-tagatose 1,6-bisphosphate D-glyceraldehyde-3-phosphate-lyase (glycerone-phosphate-forming) (rxn00787_c0), EC 4.1.2.40
   D-Tagatose 1,6-biphosphate ⇌ Glycerone-phosphate + Glyceraldehyde3-phosphate  (cytosol)
   Genes: NC_019729_1_1438613_1439449
   KEGG R01069; MetaNetX MNXR104798